A KEGG organism pathway
Organism: Lactobacillus acidophilus FSI4 (Prokaryotes > Bacteria > Bacilli > Lactobacillus)
Derived from the reference map by orthology, which does not show that the pathway is active here.

Reaction sequence 1
Step 1: Pantothenate => D-4'-Phosphopantothenate. ATP + Pantothenate <=> ADP + D-4'-Phosphopantothenate (R03018, EC 2.7.1.33). Catalysed by type I pantothenate kinase: coaA (SD55_1672).
Step 2: D-4'-Phosphopantothenate => (R)-4'-Phosphopantothenoyl-L-cysteine. CTP + D-4'-Phosphopantothenate + L-Cysteine <=> CMP + Diphosphate + (R)-4'-Phosphopantothenoyl-L-cysteine (R04231, EC 6.3.2.5). Catalysed by phosphopantothenoylcysteine decarboxylase / phosphopantothenate---cysteine ligase: SD55_0956.
Step 3: (R)-4'-Phosphopantothenoyl-L-cysteine => Pantetheine 4'-phosphate. (R)-4'-Phosphopantothenoyl-L-cysteine <=> Pantetheine 4'-phosphate + CO2 (R03269, EC 4.1.1.36). Catalysed by phosphopantothenoylcysteine decarboxylase / phosphopantothenate---cysteine ligase: SD55_0956.
Step 4: Pantetheine 4'-phosphate <=> Dephospho-CoA. ATP + Pantetheine 4'-phosphate <=> Diphosphate + Dephospho-CoA (R03035, EC 2.7.7.3). Catalysed by pantetheine-phosphate adenylyltransferase: coaD (SD55_0858).
Step 5: Dephospho-CoA => CoA. ATP + Dephospho-CoA <=> ADP + CoA (R00130, EC 2.7.1.24). Catalysed by dephospho-CoA kinase: coaE (SD55_1518).

Further reactions
- L-Valine <=> 3-Methyl-2-oxobutanoic acid. L-Valine + 2-Oxoglutarate <=> 3-Methyl-2-oxobutanoic acid + L-Glutamate (R01214, EC 2.6.1.42). Catalysed by branched-chain amino acid aminotransferase: ilvE (SD55_1330).
- CoA + Apo-[acyl-carrier protein] => Acyl-carrier protein + Adenosine 3',5'-bisphosphate. CoA + Apo-[acyl-carrier protein] <=> Adenosine 3',5'-bisphosphate + Acyl-carrier protein (R01625, EC 2.7.8.7). Catalysed by holo-[acyl-carrier protein] synthase: acpS (SD55_0259).
- Pantetheine => Pantetheine 4'-phosphate. ATP + Pantetheine <=> ADP + Pantetheine 4'-phosphate (R02971, EC 2.7.1.33). Catalysed by type I pantothenate kinase: coaA.
- N-((R)-Pantothenoyl)-L-cysteine => (R)-4'-Phosphopantothenoyl-L-cysteine. ATP + N-((R)-Pantothenoyl)-L-cysteine <=> ADP + (R)-4'-Phosphopantothenoyl-L-cysteine (R04391, EC 2.7.1.33). Catalysed by type I pantothenate kinase: coaA.

This pathway is Pantothenate and CoA biosynthesis - Lactobacillus acidophilus FSI4.
KEGG pathway laf00770
Class: Metabolism > Metabolism of cofactors and vitamins

Modules complete in this genome
- Coenzyme A biosynthesis, pantothenate => CoA (M00120)
